# Sulfur cycle - Burkholderia pseudomultivorans
KEGG pathway bpsl01320
Organism: Burkholderia pseudomultivorans (Prokaryotes > Bacteria > Betaproteobacteria > Burkholderia)
Genes are placed on KEGG's reference pathway by orthology. The organism may not use every step.
Class: Pathway map

Sulfur is one of the six most common chemical elements CHNOPS that constitute living organisms. This map shows a biogeochemical cycle of sulfur compounds and how different microorganisms are responsible for chemical transformations under different environments including atmospheric, hydrospheric and lithospheric environments. Details of chemical reactions and responsible enzymes are shown in map00920 for Sulfur metabolism. Here chemical transformations are represented by KEGG modules, including sulfur reduction from elemental sulfur to hydrogen sulfide by sulfur-reducing bacteria and archaea, sulfide oxidation from hydrogen sulfide to elemental sulfur by sulfur-oxidizing phototrophs, sulfur oxidataion from thiosulfate to sulfate by sulfur-oxidizing chemotrophs, dissimilatory sulfate reduction by sulfate-reducing bacteria and archaea, and assimilatory sulfate reduction by both prokaryotes and eukaryotes excluding animals.

Assimilatory sulfate reduction, sulfate => H2S (module M00176, complete in this genome):
1. Sulfate => Adenylyl sulfate. ATP + Sulfate <=> Diphosphate + Adenylyl sulfate (R00529, EC 2.7.7.4). Catalysed by bifunctional enzyme CysN/CysC: WS57_29650; sulfate adenylyltransferase subunit 1: WS57_31100; sulfate adenylyltransferase subunit 2: WS57_29645, WS57_31105.
2. Adenylyl sulfate => 3'-Phosphoadenylyl sulfate. ATP + Adenylyl sulfate <=> ADP + 3'-Phosphoadenylyl sulfate (R00509, EC 2.7.1.25). Catalysed by adenylylsulfate kinase: WS57_16145, WS57_29525; bifunctional enzyme CysN/CysC: WS57_29650.
3. 3'-Phosphoadenylyl sulfate => Sulfite. Thioredoxin + 3'-Phosphoadenylyl sulfate <=> Thioredoxin disulfide + Sulfite + Adenosine 3',5'-bisphosphate (R02021, EC 1.8.4.8). Catalysed by phosphoadenosine phosphosulfate reductase: WS57_31110.
4. Sulfite => Hydrogen sulfide. Hydrogen sulfide + 3 NADP+ + 3 H2O <=> Sulfite + 3 NADPH + 3 H+ (R00858, EC 1.8.1.2). Catalysed by sulfite reductase (NADPH) flavoprotein alpha-component: WS57_05665; sulfite reductase (NADPH) hemoprotein beta-component: WS57_05710, WS57_31120.

Further reactions:
* Thiosulfate => Tetrathionate. 2 Thiosulfate + 2 Ferricytochrome c <=> Tetrathionate + 2 Ferrocytochrome c (R00029, EC 1.8.2.2). Catalysed by thiosulfate dehydrogenase: WS57_01890.

Modules complete in this genome:
* Assimilatory sulfate reduction, sulfate => H2S (M00176)
